SRR9205944.asm1 (Gibbons-Lab/2021_microbiome_course_data): Terpenoid backbone biosynthesis
Organism: an organism or community that the file does not name
3 reactions and 3 genes.
The model file names no subsystems; reactions are grouped by the subsystem or pathway that their identifiers have in BiGG, VMH, KEGG or MetaCyc, so a group may be only a fragment of its pathway.

1. Geranylgeranyltranstransferase, EC 2.5.1.81
   Geranylgeranyl diphosphate + Isopentenyl diphosphate => All trans Pentaprenyl diphosphate + Diphosphate  (cytosol)
   Genes: k141_131_224 or k141_57_6

2. Trans pentaprenyltranstransferase, EC 2.5.1.-
   Isopentenyl diphosphate + All trans Pentaprenyl diphosphate => All trans Hexaprenyl diphosphate + Diphosphate  (cytosol)
   Genes: k141_57_6

3. 2C-methyl-D-erythritol 2,4 cyclodiphosphate dehydratase
   2-C-methyl-D-erythritol 2,4-cyclodiphosphate + NADPH => 1-hydroxy-2-methyl-2-(E)-butenyl 4-diphosphate + H2O + NADP+  (cytosol)
   Genes: k141_23_2